AGORA2 Streptococcus agalactiae GB00965: O-glycan degradation
Organism: Streptococcus agalactiae GB00965
4 reactions and 1 gene.

1. GD1b synthase (GD1BS)
   CMP-N-acetyl-beta-neuraminate(2-) + ganglioside GM1 <-> CMP + GD1b + H+  (cytosol)
   Genes: SAG0373_RS0110005

2. GD2 synthase (GD2S)
   N-Acetyl-D-galactosaminyl-1,4-beta-N-acetylneuraminyl-2,3-alpha-D- galactosyl-1,4-beta-D-glucosylceramide + CMP-N-acetyl-beta-neuraminate(2-) <-> CMP + GD2 + H+  (cytosol)
   Genes: SAG0373_RS0110005

3. GQ1 synthase (GQ1S)
   CMP-N-acetyl-beta-neuraminate(2-) + GT1a <-> CMP + GQ1 + H+  (cytosol)
   Genes: SAG0373_RS0110005

4. GT1b synthase (GT1BS)
   CMP-N-acetyl-beta-neuraminate(2-) + N-acetylneuraminosyl-D-galactosyl-N-acetyl-D-galactosaminyl-(N-acetylneuraminosyl)-D-galactosyl-D-glucosylceramide dianion <-> CMP + GT1b + H+  (cytosol)
   Genes: SAG0373_RS0110005